Cardiolipin Biosynthesis CL(12:0/i-12:0/15:0/i-21:0) (PW268886)

Organism: Mus musculus
Category: Metabolic
Propagated by homology from PW194396

Description:
Cardiolipin (CL) is an important component of the inner mitochondrial membrane where it constitutes about 20% of the total lipid composition. It is essential for the optimal function of numerous enzymes that are involved in mitochondrial energy metabolism (Wikipedia). Cardiolipin biosynthesis occurs mainly in the mitochondria, but there also exists an alternative synthesis route for CDP-diacylglycerol that takes place in the endoplasmic reticulum. This second route may supplement this pathway. All membrane-localized enzymes are coloured dark green in the image. First, dihydroxyacetone phosphate (or glycerone phosphate) from glycolysis is used by the cytosolic enzyme glycerol-3-phosphate dehydrogenase [NAD(+)] to synthesize sn-glycerol 3-phosphate. Second, the mitochondrial outer membrane enzyme glycerol-3-phosphate acyltransferase esterifies an acyl-group to the sn-1 position of sn-glycerol 3-phosphate to form 1-acyl-sn-glycerol 3-phosphate (lysophosphatidic acid or LPA). Third, the enzyme 1-acyl-sn-glycerol-3-phosphate acyltransferase converts LPA into phosphatidic acid (PA or 1,2-diacyl-sn-glycerol 3-phosphate) by esterifying an acyl-group to the sn-2 position of the glycerol backbone. PA is then transferred to the inner mitochondrial membrane to continue cardiolipin synthesis. Fourth, magnesium-dependent phosphatidate cytidylyltransferase catalyzes the conversion of PA into CDP-diacylglycerol. Fifth, CDP-diacylglycerol--glycerol-3-phosphate 3-phosphatidyltransferase synthesizes phosphatidylglycerophosphate (PGP). Sixth, phosphatidylglycerophosphatase and protein-tyrosine phosphatase dephosphorylates PGP to form phosphatidylglycerol (PG). Last, cardiolipin synthase catalyzes the synthesis of cardiolipin by transferring a phosphatidyl group from a second CDP-diacylglycerol to PG. It requires a divalent metal cation cofactor.

Proteins:
Glycerol-3-phosphate dehydrogenase [NAD(+)], cytoplasmic (Gpd1, P13707); Glycerol-3-phosphate dehydrogenase [NAD(+)], cytoplasmic (Gpd1, Q5DTS5); 1-Acyl-sn-glycerol-3-phosphate acyltransferase epsilon (Agpat5, Q9D1E8); 1-acyl-sn-glycerol-3-phosphate acyltransferase epsilon (Agpat5, Q8CGN6); Phosphatidate cytidylyltransferase 2 (Cds2, Q99L43); Phosphatidate cytidylyltransferase 2 (Cds2, Q6NSU1); CDP-diacylglycerol--glycerol-3-phosphate 3-phosphatidyltransferase, mitochondrial (Pgs1, Q8BHF7); CDP-diacylglycerol--glycerol-3-phosphate 3-phosphatidyltransferase, mitochondrial (Pgs1, Q8R4R7); Phosphatidylglycerophosphatase and protein-tyrosine phosphatase 1 (Ptpmt1, Q66GT5); Phosphatidylglycerophosphatase and protein-tyrosine phosphatase 1 (Ptpmt1, Q9D622); Glycerol-3-phosphate acyltransferase; Cardiolipin synthase

Genes in the diagram:
Gpam, Crls1

Metabolites:
Coenzyme A; Cytidine monophosphate; Cytidine triphosphate; Dihydroxyacetone phosphate; Glycerol 3-phosphate; Hydrogen Ion; Isododecanoyl-CoA; Lauroyl-CoA; LysoPA(12:0/0:0); NAD; NADH; PG(16:0/16:0); Phosphate; Pyrophosphate; Water

Reactions among these elements:
1. Dihydroxyacetone phosphate + NADH => Glycerol 3-phosphate + NAD; enzyme: Glycerol-3-phosphate dehydrogenase [NAD(+)], cytoplasmic (Gpd1)
2. Lauroyl-CoA + Glycerol 3-phosphate => Coenzyme A + LysoPA(12:0/0:0); enzyme: Glycerol-3-phosphate acyltransferase (Gpam), glycerol-3-phosphate acyltransferase